One subsystem of SRR9219960.asm1 (Gibbons-Lab/2021_microbiome_course_data), a genome-scale metabolic model of an organism or community that the file does not name: 4 reactions and 2 genes.
The model file names no subsystems; reactions are grouped by the subsystem or pathway that their identifiers have in BiGG, VMH, KEGG or MetaCyc, so a group may be only a fragment of its pathway.

1. Chloramphenicol extrusion via ABC system
   ATP [cytosol] + Chloramphenicol [cytosol] + H2O [cytosol] → ADP [cytosol] + Chloramphenicol [extracellular space] + H+ [cytosol] + Phosphate [cytosol]
   Genes: k141_11_2

2. Formaldehyde extrusion  pp
   Formaldehyde [cytosol] + H+ [periplasm] → Formaldehyde [periplasm] + H+ [cytosol]
   Genes: k141_37_9

3. Indole 3 acetic acid export  periplasm
   H+ [periplasm] + Indole 3 acetate [cytosol] → H+ [cytosol] + Indole 3 acetate [periplasm]

4. Phenylethanol extrusiont via ABC system
   ATP [cytosol] + H2O [cytosol] + Phenylethyl alcohol [cytosol] → ADP [cytosol] + H+ [cytosol] + Phenylethyl alcohol [extracellular space] + Phosphate [cytosol]
   Genes: k141_11_2

Genes: k141_11_2, k141_37_9

Subsystem: Transport, solvent extrusion